Sulfur metabolism in Agrobacterium tumefaciens (strain C58 / ATCC 33970)
Subsystem of Path2Models BMID000000140765, a genome-scale metabolic model of Agrobacterium tumefaciens (strain C58 / ATCC 33970). It holds 13 reactions and 11 genes.
The model assigns no subsystems; reactions are grouped by the KEGG pathway of their KEGG reaction, so a group may be only a fragment of its pathway. Arrows are two-way because the pipeline did not curate directions.

1. O3-acetyl-L-serine:hydrogen-sulfide 2-amino-2-carboxyethyltransferase (MNXR30965_i), EC 2.5.1.47, 2.5.1.49, 2.5.1.65, 4.2.99.8
   acetate + L-cysteine zwitterion <-> O-acetyl-L-serine zwitterion + hydrogen sulfide  (intracellular)
   Genes: cysK or ATU_RS06015

2. acetyl-CoA:L-serine O-acetyltransferase (MNXR4808_i), EC 2.3.1.30
   CoA + O-acetyl-L-serine zwitterion <-> acetyl-CoA(4-) + L-serine  (intracellular)
   Genes: cysE

3. O4-succinyl-L-homoserine:hydrogen sulfide S-(3-amino-3-carboxypropyl)transferase (MNXR32404_i), EC 2.5.1.-, 2.5.1.48, 4.2.99.9
   O-succinyl-L-homoserinate(1-) + hydrogen sulfide <-> homocysteine zwitterion + succinate(2-)  (intracellular)
   Genes: ATU_RS02075

4. hydrogen-sulfide:NADP+ oxidoreductase (MNXR32737_i), EC 1.8.1.2, 1.8.2.2
   3 H2O + 3 NADP(+) + hydrogen sulfide <-> 3 H(+) + 3 NADPH + HSO(3)(-)  (intracellular)
   Genes: ATU_RS00700 or ATU_RS07175

5. adenosine 3',5'-bisphosphate,sulfite:oxidized-thioredoxin oxidoreductase (3'-phosphoadenosine-5'-phosphosulfate -forming) (MNXR4102_i), EC 1.8.4.8
   H(+) + thioredoxin disulfide + adenosine 3',5'-bisphosphate + HSO(3)(-) <-> thioredoxin + 3'-phosphoadenosine-5'-phosphosulfate  (intracellular)
   Genes: ATU_RS04025

6. 3'-Phospho-5'-adenylyl sulfate 3'-phosphohydrolase (MNXR966_i), EC 3.1.3.7
   H2O + 3'-phosphoadenosine-5'-phosphosulfate <-> adenosine 5'-phosphosulfate + phosphate  (intracellular)
   Genes: cysQ

7. ATP:sulfate adenylyltransferase (MNXR4764_i), EC 2.7.7.4
   H(+) + ATP + sulfate <-> diphosphate(3-) + adenosine 5'-phosphosulfate  (intracellular)
   Genes: cysN or cysD

8. ATP:adenylylsulfate 3'-phosphotransferase (MNXR513_i), EC 2.7.1.25
   H(+) + 3'-phosphoadenosine-5'-phosphosulfate + ADP <-> adenosine 5'-phosphosulfate + ATP  (intracellular)
   Genes: cysQ

9. ADP:sulfate adenylyltransferase (MNXR4859_i), EC 2.7.7.5
   H(+) + sulfate + ADP <-> adenosine 5'-phosphosulfate + phosphate  (intracellular)
   Genes: cysN or cysD

10. Adenylylsulfate sulfohydrolase (MNXR5457_i), EC 3.6.2.1
   H2O + adenosine 5'-phosphosulfate <-> 2 H(+) + AMP + sulfate  (intracellular)
   Genes: cysN or cysD

11. Hydrogen-sulfide:ferredoxin oxidoreductase (MNXR56739_i), EC 1.8.7.1
   8 H(+) + 3 reduced ferredoxin + HSO(3)(-) <-> 3 oxidized ferredoxin + 3 H2O + hydrogen sulfide  (intracellular)
   Genes: ATU_RS00700 or ATU_RS07175

12. hydrogen-sulfide:acceptor oxidoreductase (MNXR56720_i), EC 1.8.99.1
   3 H2O + hydrogen sulfide + an oxidized electron acceptor <-> 6 H(+) + AH2 + HSO(3)(-)  (intracellular)
   Genes: ATU_RS00700 or ATU_RS07175

13. Succinyl-CoA:L-homoserine O-succinyltransferase (MNXR3051_i), EC 2.3.1.46
   CoA + O-succinyl-L-homoserinate(1-) <-> L-homoserine zwitterion + succinyl-CoA(5-)  (intracellular)
   Genes: metA